Triacylglycerol Synthesis in Homo sapiens
Subsystem of K562_Zielinski_2017_core (PhysiCelldFBA/dfba_sbml_models), a genome-scale metabolic model of Homo sapiens. It holds 4 reactions and 11 genes.
The model file names no subsystems; reactions are grouped by the subsystem or pathway that their identifiers have in BiGG, VMH, KEGG or MetaCyc, so a group may be only a fragment of its pathway.

1. glycerol-3-phosphate acyltransferase (GPAM_hs)
   R total Coenzyme A + Glycerol 3-phosphate → lysophosphatidic acid (homo sapiens) + CoA  (cytosol)
   Genes: GPAM

2. 1-acylglycerol-3-phosphate O-acyltransferase 1 (AGPAT1)
   R total 2 coenzyme A + lysophosphatidic acid (homo sapiens) → CoA + phosphatidic acid (homo sapiens)  (cytosol)
   Genes: AGPAT4 or AGPAT5 or AGPAT3 or GPAT4 or AGPAT1 or AGPAT2 or AGPAT3

3. phosphatidic acid phosphatase (PPAP)
   H2O + phosphatidic acid (homo sapiens) → diacylglycerol (homo sapiens) + Phosphate  (cytosol)
   Genes: PLPP1 or PLPP1 or PLPP3 or PLPP2

4. lipase (LPS2)
   diacylglycerol (homo sapiens) + H2O → R total + H+ + monoacylglycerol 2 (homo sapiens)  (cytosol)
   Genes: LPL